One subsystem of tissueModel_scramble (opencobra/cobratoolbox), a genome-scale metabolic model of Homo sapiens: 8 reactions and 13 genes.

reaction | equation | compartment | EC | gene rule | PMID
UDPglucose 6-dehydrogenase | H2O + 2 NAD+ + UDPglucose → 3 H+ + 2 NADH + UDP-D-glucuronate | cytosol | 1.1.1.22 | UGDH | -
UDP-glucose glucophosphohydrolase | H2O + UDPglucose → D-Glucose 1-phosphate + 2 H+ + UMP C9H11N2O9P | cytosol | 3.6.1.45, 3.6.1.8, 3.6.1.9 | (ENPP1) or (ENPP3) or (ENPP2) | -
Glycogenin self-glucosylation | Tyr-ggn + 8 UDPglucose → Primed glycogenin (glycogenin-8[1,4-Glc]) + 8 H+ + 8 UDP C9H11N2O12P2 | cytosol | - | (GYG2) and (GYS2) or (GYS2) and (GYG1) or (GYS1) and (GYG1) or (GYG2) and (GYS1) | -
Glycogen synthase (ggn -> glygn1) | Primed glycogenin (glycogenin-8[1,4-Glc]) + 3 UDPglucose → Glycogen, structure 1 (glycogenin-11[1,4-Glc]) + 3 H+ + 3 UDP C9H11N2O12P2 | cytosol | - | (GYG2) and (GYS1) or (GYS2) and (GYG1) or (GYS1) and (GYG1) or (GYG2) and (GYS2) | -
1,4-alpha-glucan branching enzyme (glygn1 -> glygn2) | Glycogen, structure 1 (glycogenin-11[1,4-Glc]) → Glycogen, structure 2 (glycogenin-1,6-{7[1,4-Glc], 4[1,4-Glc]}) | cytosol | - | GBE1 | -
Glycogen phosphorylase (glygn2 -> dxtrn) | Glycogen, structure 2 (glycogenin-1,6-{7[1,4-Glc], 4[1,4-Glc]}) + 3 Phosphate → Phosphorylase-limit dextrin (glycogenin-1,6{4[1,4-Glc], 4[1,4-Glc]}) + 3 D-Glucose 1-phosphate | cytosol | - | (PYGB) or (PYGM) or (PYGL) | -
Glycogen debranching enzyme | Phosphorylase-limit dextrin (glycogenin-1,6{4[1,4-Glc], 4[1,4-Glc]}) + H2O → glc-D + Glycogen, structure 3 (glycogenin-7[1,4-Glc]) | cytosol | - | (AGL) or (AGL) or (AGL) or (AGL) or (AGL) or (AGL) | -
Glycogen phosphorylase (amyls -> glc-D) | Glycogen, structure 3 (glycogenin-7[1,4-Glc]) + 7 H2O → Tyr-ggn + 7 glc-D | cytosol | - | (PYGB) or (PYGL) or (PYGM) | -

Genes: GYG2, GYS2, GYG1, GYS1, GBE1, AGL, PYGB, PYGM, PYGL, UGDH, ENPP1, ENPP3, ENPP2

Subsystem: Starch and Sucrose Metabolism